Transport in an organism or community that the file does not name (part 68 of 110)
Subsystem of modelKMX_EST (edkerk/pcSecYeastSpecies), a genome-scale metabolic model of an organism or community that the file does not name. It holds 21473 reactions and 269 genes.
The model file names no subsystems; reactions are grouped by the subsystem or pathway that their identifiers have in BiGG, VMH, KEGG or MetaCyc, so a group may be only a fragment of its pathway.

11781. KLMA_50609 Signal peptidase (KLMA_50609_co_translation_TC_sec_SPC_complex)
   H2O [cytoplasm] + KLMA 50609 translocate 3 [cytoplasm] → KLMA_50609 [endoplasmic reticulum] + KLMA_50609_sp [endoplasmic reticulum]

11782. KLMA_50609_ERNG_NG_OSTC_complex ER N-glycosylation (KLMA_50609_ERNG_NG_sec_OSTC_complex)
   3 Glucose(3)Mannose(9)GlucoseNAc(2)-PP-dolichol [endoplasmic reticulum] + KLMA_50609 [endoplasmic reticulum] → 3 dolichyl phosphate[endoplasmic reticulum] + KLMA_50609_G3M9 [endoplasmic reticulum]

11783. KLMA_50609_export sp to cytosol (KLMA_50609_export_sp_to_c)
   KLMA_50609_sp [endoplasmic reticulum] → KLMA 50609 sp [cytoplasm]

11784. KLMA 50609 M9 ERADM sec Sbh1p Sss1p Ssh1p Cdc48p Ubx2p Ufd1p Npl4p complex (KLMA_50609_ERADM_sec_Sbh1p_Sss1p_Ssh1p_Cdc48p_Ubx2p_Ufd1p_Npl4p_complex)
   8 Ubiquitin for Transfer [cytoplasm] + KLMA_50609_M9_misf_G5 [endoplasmic reticulum] → 8 Ubiquitin [cytoplasm] + KLMA 50609 M9 misf G6 [cytoplasm]

11785. KLMA 50609 M9 ERAD sec Dsk2p Rad23p Png1p Uba1p complex (KLMA_50609_ERAD7A_sec_Dsk2p_Rad23p_Png1p_Uba1p_complex)
   KLMA 50609 M9 misf G6 [cytoplasm] → 6 N-acetyl-alpha-D-glucosamine 1-phosphate [cytoplasm] + 21 D-mannose [endoplasmic reticulum] + KLMA 50609 misfolding [cytoplasm]

11786. KLMA 50609 M8 GNG G4 mature GLER COPI formation Arf1p Gea1p Gea2p Rer1p Erd2p Cop1p Sec26p Sec27p Sec21p Ret2p Sec28p Ret3p (KLMA_50609_GLER_COPI_formation_sec_Arf1p_Gea1p_Gea2p_Rer1p_Erd2p_Cop1p_Sec26p_Sec27p_Sec21p_Ret2p_Sec28p_Ret3p_complex)
   2 H2O [cytoplasm] + 2 GTP [cytoplasm] + KLMA 50609 M8 GNG G4 mature[Golgi] [Golgi] → 2 H+ [cytoplasm] + 2 phosphate [cytoplasm] + 2 GDP [cytoplasm] + KLMA 50609 M8 GNG G4 mature COPI G1 [cytoplasm]

11787. KLMA 50609 M8 GNG G4 mature GLER COPI uncoating and fission Rer1p Ret2p Cop1p Sec27p Sec21p Bet1p (KLMA_50609_GLER_COPI_uncoating_and_fission_sec_Rer1p_Ret2p_Cop1p_Sec27p_Sec21p_Bet1p_complex)
   KLMA 50609 M8 GNG G4 mature COPI G1 [cytoplasm] → KLMA_50609_mature [endoplasmic reticulum]

11788. KLMA_50609_M8_GNG_G4_mature_GLER3_final demand (KLMA_50609_GLER3_Final_demand)
   KLMA_50609_mature [endoplasmic reticulum] → KLMA_50609_folding [endoplasmic reticulum membrane]

11789. r_0888_fwd_complex_formation
   KLMA_50609_folding [endoplasmic reticulum membrane] → r 0888 fwd complex [cytoplasm]

11790. r_0888_rvs_complex_formation
   KLMA_50609_folding [endoplasmic reticulum membrane] → r 0888 rvs complex [cytoplasm]

11791. r_0889_fwd_complex_formation
   KLMA_50609_folding [endoplasmic reticulum membrane] → r 0889 fwd complex [cytoplasm]

11792. r_0889_rvs_complex_formation
   KLMA_50609_folding [endoplasmic reticulum membrane] → r 0889 rvs complex [cytoplasm]

11793. r_0892_fwd_complex_formation
   KLMA_50609_folding [endoplasmic reticulum membrane] → r 0892 fwd complex [cytoplasm]

11794. r_0892_rvs_complex_formation
   KLMA_50609_folding [endoplasmic reticulum membrane] → r 0892 rvs complex [cytoplasm]

11795. r_0893_fwd_complex_formation
   KLMA_50609_folding [endoplasmic reticulum membrane] → r 0893 fwd complex [cytoplasm]

11796. r_0893_rvs_complex_formation
   KLMA_50609_folding [endoplasmic reticulum membrane] → r 0893 rvs complex [cytoplasm]

11797. KLMA_50625_Post_translation_PSTA_sec_BIP_NEFS_complex
   14 ATP [cytoplasm] + 14 H2O [cytoplasm] + KLMA 50625 translocate 3 [cytoplasm] → 14 H+ [cytoplasm] + 14 ADP [cytoplasm] + 14 phosphate [cytoplasm] + KLMA_50625 [endoplasmic reticulum]

11798. KLMA_50625_Survaliancecplx formation of misfoled protein_Yos9p_Hrd1p_Hrd3p (KLMA_50625_ERADL_sec_Sbh1p_Sss1p_Ssh1p_Cdc48p_Ubx2p_Ufd1p_Npl4p_complex)
   8 Ubiquitin for Transfer [cytoplasm] + KLMA_50625_misf_G5 [endoplasmic reticulum] → 8 Ubiquitin [cytoplasm] + KLMA 50625 misf G6 [cytoplasm]

11799. KLMA 50625 mature LDSV Arf1p Sec3p Sec5p Sec6p Sec8p Sec10p Sec15p Exo70p Exo84p Sec4p Chc1p Clc1p (KLMA_50625_LDSV_sec_Arf1p_Sec3p_Sec5p_Sec6p_Sec8p_Sec10p_Sec15p_Exo70p_Exo84p_Sec4p_Chc1p_Clc1p_complex)
   H2O [cytoplasm] + GTP [cytoplasm] + KLMA 50625 mature[Golgi] [Golgi] → H+ [cytoplasm] + phosphate [cytoplasm] + GDP [cytoplasm] + KLMA_50625_folding [cell envelope]

11800. r_1631_3_fwd_complex_formation
   KLMA_50625_folding [cell envelope] → r 1631 3 fwd complex [cytoplasm]

11801. r_1631_3_rvs_complex_formation
   KLMA_50625_folding [cell envelope] → r 1631 3 rvs complex [cytoplasm]

11802. KLMA_50637 Signal peptidase (KLMA_50637_co_translation_TC_sec_SPC_complex)
   H2O [cytoplasm] + KLMA 50637 translocate 3 [cytoplasm] → KLMA_50637 [endoplasmic reticulum] + KLMA_50637_sp [endoplasmic reticulum]

11803. KLMA_50637_export sp to cytosol (KLMA_50637_export_sp_to_c)
   KLMA_50637_sp [endoplasmic reticulum] → KLMA 50637 sp [cytoplasm]

11804. KLMA_50637_GPI_G6_M9_Survaliancecplx formation of misfoled protein_Yos9p_Hrd1p_Hrd3p (KLMA_50637_ERADL_sec_Sbh1p_Sss1p_Ssh1p_Cdc48p_Ubx2p_Ufd1p_Npl4p_complex)
   8 Ubiquitin for Transfer [cytoplasm] + KLMA_50637_GPI_G6_M9_misf_G5 [endoplasmic reticulum] → 8 Ubiquitin [cytoplasm] + KLMA 50637 GPI G6 M9 misf G6 [cytoplasm]

11805. KLMA 50637 GPI G6 M9 ERAD sec Dsk2p Rad23p Png1p Uba1p complex (KLMA_50637_ERAD7A_sec_Dsk2p_Rad23p_Png1p_Uba1p_complex)
   KLMA 50637 GPI G6 M9 misf G6 [cytoplasm] → 4 N-acetyl-alpha-D-glucosamine 1-phosphate [cytoplasm] + 14 D-mannose [endoplasmic reticulum] + KLMA 50637 misfolding [cytoplasm]

11806. KLMA 50637 GPI G6 M8 GNG G4 mature LDSV Arf1p Sec3p Sec5p Sec6p Sec8p Sec10p Sec15p Exo70p Exo84p Sec4p Chc1p Clc1p (KLMA_50637_LDSV_sec_Arf1p_Sec3p_Sec5p_Sec6p_Sec8p_Sec10p_Sec15p_Exo70p_Exo84p_Sec4p_Chc1p_Clc1p_complex)
   H2O [cytoplasm] + GTP [cytoplasm] + KLMA 50637 GPI G6 M8 GNG G4 mature[Golgi] [Golgi] → H+ [cytoplasm] + phosphate [cytoplasm] + GDP [cytoplasm] + KLMA_50637_folding [cell envelope]

11807. r_1318_11_complex_formation
   KLMA_50637_folding [cell envelope] → r 1318 11 complex [cytoplasm]

11808. r_1319_11_fwd_complex_formation
   KLMA_50637_folding [cell envelope] → r 1319 11 fwd complex [cytoplasm]

11809. r_1319_11_rvs_complex_formation
   KLMA_50637_folding [cell envelope] → r 1319 11 rvs complex [cytoplasm]

11810. r_1327_11_complex_formation
   KLMA_50637_folding [cell envelope] → r 1327 11 complex [cytoplasm]

11811. r_1330_11_complex_formation
   KLMA_50637_folding [cell envelope] → r 1330 11 complex [cytoplasm]

11812. r_1332_6_complex_formation
   KLMA_50637_folding [cell envelope] → r 1332 6 complex [cytoplasm]

11813. r_1342_11_complex_formation
   KLMA_50637_folding [cell envelope] → r 1342 11 complex [cytoplasm]

11814. r_1345_6_complex_formation
   KLMA_50637_folding [cell envelope] → r 1345 6 complex [cytoplasm]

11815. r_1354_11_complex_formation
   KLMA_50637_folding [cell envelope] → r 1354 11 complex [cytoplasm]

11816. r_1356_9_complex_formation
   KLMA_50637_folding [cell envelope] → r 1356 9 complex [cytoplasm]

11817. r_1357_12_complex_formation
   KLMA_50637_folding [cell envelope] → r 1357 12 complex [cytoplasm]

11818. r_1361_11_complex_formation
   KLMA_50637_folding [cell envelope] → r 1361 11 complex [cytoplasm]

11819. r_1363_12_complex_formation
   KLMA_50637_folding [cell envelope] → r 1363 12 complex [cytoplasm]

11820. r_1364_11_complex_formation
   KLMA_50637_folding [cell envelope] → r 1364 11 complex [cytoplasm]

11821. r_1365_11_complex_formation
   KLMA_50637_folding [cell envelope] → r 1365 11 complex [cytoplasm]

11822. r_1367_12_complex_formation
   KLMA_50637_folding [cell envelope] → r 1367 12 complex [cytoplasm]

11823. r_1368_9_complex_formation
   KLMA_50637_folding [cell envelope] → r 1368 9 complex [cytoplasm]

11824. r_1369_11_complex_formation
   KLMA_50637_folding [cell envelope] → r 1369 11 complex [cytoplasm]

11825. r_1371_11_complex_formation
   KLMA_50637_folding [cell envelope] → r 1371 11 complex [cytoplasm]

11826. r_1373_11_complex_formation
   KLMA_50637_folding [cell envelope] → r 1373 11 complex [cytoplasm]

11827. r_1374_11_complex_formation
   KLMA_50637_folding [cell envelope] → r 1374 11 complex [cytoplasm]

11828. r_1375_11_complex_formation
   KLMA_50637_folding [cell envelope] → r 1375 11 complex [cytoplasm]

11829. r_1376_11_complex_formation
   KLMA_50637_folding [cell envelope] → r 1376 11 complex [cytoplasm]

11830. r_1377_12_complex_formation
   KLMA_50637_folding [cell envelope] → r 1377 12 complex [cytoplasm]

11831. r_1378_12_complex_formation
   KLMA_50637_folding [cell envelope] → r 1378 12 complex [cytoplasm]

11832. r_1379_11_complex_formation
   KLMA_50637_folding [cell envelope] → r 1379 11 complex [cytoplasm]

11833. r_1394_3_fwd_complex_formation
   KLMA_50637_folding [cell envelope] → r 1394 3 fwd complex [cytoplasm]

11834. r_1394_3_rvs_complex_formation
   KLMA_50637_folding [cell envelope] → r 1394 3 rvs complex [cytoplasm]

11835. r_1401_11_complex_formation
   KLMA_50637_folding [cell envelope] → r 1401 11 complex [cytoplasm]

11836. r_1402_11_complex_formation
   KLMA_50637_folding [cell envelope] → r 1402 11 complex [cytoplasm]

11837. r_1403_11_complex_formation
   KLMA_50637_folding [cell envelope] → r 1403 11 complex [cytoplasm]

11838. r_1559_11_complex_formation
   KLMA_50637_folding [cell envelope] → r 1559 11 complex [cytoplasm]

11839. r_1560_11_complex_formation
   KLMA_50637_folding [cell envelope] → r 1560 11 complex [cytoplasm]

11840. KLMA_60002_Post_translation_PSTA_sec_BIP_NEFS_complex
   13 ATP [cytoplasm] + 13 H2O [cytoplasm] + KLMA 60002 translocate 3 [cytoplasm] → 13 H+ [cytoplasm] + 13 ADP [cytoplasm] + 13 phosphate [cytoplasm] + KLMA_60002 [endoplasmic reticulum]

11841. KLMA_60002_ERNG_NG_OSTC_complex ER N-glycosylation (KLMA_60002_ERNG_NG_sec_OSTC_complex)
   Glucose(3)Mannose(9)GlucoseNAc(2)-PP-dolichol [endoplasmic reticulum] + KLMA_60002 [endoplasmic reticulum] → dolichyl phosphate[endoplasmic reticulum] + KLMA_60002_G3M9 [endoplasmic reticulum]

11842. KLMA_60002_M9_Survaliancecplx formation of misfoled protein_Yos9p_Hrd1p_Hrd3p (KLMA_60002_ERADL_sec_Sbh1p_Sss1p_Ssh1p_Cdc48p_Ubx2p_Ufd1p_Npl4p_complex)
   8 Ubiquitin for Transfer [cytoplasm] + KLMA_60002_M9_misf_G5 [endoplasmic reticulum] → 8 Ubiquitin [cytoplasm] + KLMA 60002 M9 misf G6 [cytoplasm]

11843. KLMA 60002 M9 ERAD sec Dsk2p Rad23p Png1p Uba1p complex (KLMA_60002_ERAD7A_sec_Dsk2p_Rad23p_Png1p_Uba1p_complex)
   KLMA 60002 M9 misf G6 [cytoplasm] → 2 N-acetyl-alpha-D-glucosamine 1-phosphate [cytoplasm] + 7 D-mannose [endoplasmic reticulum] + KLMA 60002 misfolding [cytoplasm]

11844. KLMA 60002 M8 GNG G4 mature transportFromGolgiToOthercompartment (KLMA_60002_transportFromGolgiToOthercompartment)
   KLMA 60002 M8 GNG G4 mature[Golgi] [Golgi] → KLMA 60002 folding [cytoplasm]

11845. KLMA_60009 Signal peptidase (KLMA_60009_co_translation_TC_sec_SPC_complex)
   H2O [cytoplasm] + KLMA 60009 translocate 3 [cytoplasm] → KLMA_60009 [endoplasmic reticulum] + KLMA_60009_sp [endoplasmic reticulum]

11846. KLMA_60009_ERNG_NG_OSTC_complex ER N-glycosylation (KLMA_60009_ERNG_NG_sec_OSTC_complex)
   2 Glucose(3)Mannose(9)GlucoseNAc(2)-PP-dolichol [endoplasmic reticulum] + KLMA_60009 [endoplasmic reticulum] → 2 dolichyl phosphate[endoplasmic reticulum] + KLMA_60009_G3M9 [endoplasmic reticulum]

11847. KLMA_60009_export sp to cytosol (KLMA_60009_export_sp_to_c)
   KLMA_60009_sp [endoplasmic reticulum] → KLMA 60009 sp [cytoplasm]

11848. KLMA 60009 M9 ERADM sec Sbh1p Sss1p Ssh1p Cdc48p Ubx2p Ufd1p Npl4p complex (KLMA_60009_ERADM_sec_Sbh1p_Sss1p_Ssh1p_Cdc48p_Ubx2p_Ufd1p_Npl4p_complex)
   8 Ubiquitin for Transfer [cytoplasm] + KLMA_60009_M9_misf_G5 [endoplasmic reticulum] → 8 Ubiquitin [cytoplasm] + KLMA 60009 M9 misf G6 [cytoplasm]

11849. KLMA 60009 M9 ERAD sec Dsk2p Rad23p Png1p Uba1p complex (KLMA_60009_ERAD7A_sec_Dsk2p_Rad23p_Png1p_Uba1p_complex)
   KLMA 60009 M9 misf G6 [cytoplasm] → 4 N-acetyl-alpha-D-glucosamine 1-phosphate [cytoplasm] + 14 D-mannose [endoplasmic reticulum] + KLMA 60009 misfolding [cytoplasm]

11850. KLMA 60009 M8 GNG G4 mature GLER COPI formation Arf1p Gea1p Gea2p Rer1p Erd2p Cop1p Sec26p Sec27p Sec21p Ret2p Sec28p Ret3p (KLMA_60009_GLER_COPI_formation_sec_Arf1p_Gea1p_Gea2p_Rer1p_Erd2p_Cop1p_Sec26p_Sec27p_Sec21p_Ret2p_Sec28p_Ret3p_complex)
   2 H2O [cytoplasm] + 2 GTP [cytoplasm] + KLMA 60009 M8 GNG G4 mature[Golgi] [Golgi] → 2 H+ [cytoplasm] + 2 phosphate [cytoplasm] + 2 GDP [cytoplasm] + KLMA 60009 M8 GNG G4 mature COPI G1 [cytoplasm]

11851. KLMA 60009 M8 GNG G4 mature GLER COPI uncoating and fission Rer1p Ret2p Cop1p Sec27p Sec21p Bet1p (KLMA_60009_GLER_COPI_uncoating_and_fission_sec_Rer1p_Ret2p_Cop1p_Sec27p_Sec21p_Bet1p_complex)
   KLMA 60009 M8 GNG G4 mature COPI G1 [cytoplasm] → KLMA_60009_mature [endoplasmic reticulum]

11852. KLMA_60009_M8_GNG_G4_mature_GLER3_final demand (KLMA_60009_GLER3_Final_demand)
   KLMA_60009_mature [endoplasmic reticulum] → KLMA_60009_folding [endoplasmic reticulum membrane]

11853. r_0910_complex_formation
   KLMA_60009_folding [endoplasmic reticulum membrane] → r 0910 complex [cytoplasm]

11854. r_0911_complex_formation
   KLMA_60009_folding [endoplasmic reticulum membrane] → r 0911 complex [cytoplasm]

11855. KLMA_60036 Signal peptidase (KLMA_60036_co_translation_TC_sec_SPC_complex)
   H2O [cytoplasm] + KLMA 60036 translocate 3 [cytoplasm] → KLMA_60036 [endoplasmic reticulum] + KLMA_60036_sp [endoplasmic reticulum]

11856. KLMA_60036_ERNG_NG_OSTC_complex ER N-glycosylation (KLMA_60036_ERNG_NG_sec_OSTC_complex)
   10 Glucose(3)Mannose(9)GlucoseNAc(2)-PP-dolichol [endoplasmic reticulum] + KLMA_60036 [endoplasmic reticulum] → 10 dolichyl phosphate[endoplasmic reticulum] + KLMA_60036_G3M9 [endoplasmic reticulum]

11857. KLMA_60036_export sp to cytosol (KLMA_60036_export_sp_to_c)
   KLMA_60036_sp [endoplasmic reticulum] → KLMA 60036 sp [cytoplasm]

11858. KLMA_60036_M9_Survaliancecplx formation of misfoled protein_Yos9p_Hrd1p_Hrd3p (KLMA_60036_ERADL_sec_Sbh1p_Sss1p_Ssh1p_Cdc48p_Ubx2p_Ufd1p_Npl4p_complex)
   8 Ubiquitin for Transfer [cytoplasm] + KLMA_60036_M9_misf_G5 [endoplasmic reticulum] → 8 Ubiquitin [cytoplasm] + KLMA 60036 M9 misf G6 [cytoplasm]

11859. KLMA 60036 M9 ERAD sec Dsk2p Rad23p Png1p Uba1p complex (KLMA_60036_ERAD7A_sec_Dsk2p_Rad23p_Png1p_Uba1p_complex)
   KLMA 60036 M9 misf G6 [cytoplasm] → 20 N-acetyl-alpha-D-glucosamine 1-phosphate [cytoplasm] + 70 D-mannose [endoplasmic reticulum] + KLMA 60036 misfolding [cytoplasm]

11860. KLMA 60036 M8 GNG G4 mature LDSV Arf1p Sec3p Sec5p Sec6p Sec8p Sec10p Sec15p Exo70p Exo84p Sec4p Chc1p Clc1p (KLMA_60036_LDSV_sec_Arf1p_Sec3p_Sec5p_Sec6p_Sec8p_Sec10p_Sec15p_Exo70p_Exo84p_Sec4p_Chc1p_Clc1p_complex)
   H2O [cytoplasm] + GTP [cytoplasm] + KLMA 60036 M8 GNG G4 mature[Golgi] [Golgi] → H+ [cytoplasm] + phosphate [cytoplasm] + GDP [cytoplasm] + KLMA_60036_folding [cell envelope]

11861. r_1385_fwd_complex_formation
   KLMA_60036_folding [cell envelope] → r 1385 fwd complex [cytoplasm]

11862. r_1385_rvs_complex_formation
   KLMA_60036_folding [cell envelope] → r 1385 rvs complex [cytoplasm]

11863. KLMA_60037_Post_translation_PSTB_sec_Get1_Get2_complex
   KLMA 60037 translocate 2 [cytoplasm] → KLMA_60037 [endoplasmic reticulum]

11864. KLMA_60037_GPI_G6_M9_Survaliancecplx formation of misfoled protein_Yos9p_Hrd1p_Hrd3p (KLMA_60037_ERADL_sec_Sbh1p_Sss1p_Ssh1p_Cdc48p_Ubx2p_Ufd1p_Npl4p_complex)
   8 Ubiquitin for Transfer [cytoplasm] + KLMA_60037_GPI_G6_M9_misf_G5 [endoplasmic reticulum] → 8 Ubiquitin [cytoplasm] + KLMA 60037 GPI G6 M9 misf G6 [cytoplasm]

11865. KLMA 60037 GPI G6 M9 ERAD sec Dsk2p Rad23p Png1p Uba1p complex (KLMA_60037_ERAD7A_sec_Dsk2p_Rad23p_Png1p_Uba1p_complex)
   KLMA 60037 GPI G6 M9 misf G6 [cytoplasm] → 14 N-acetyl-alpha-D-glucosamine 1-phosphate [cytoplasm] + 49 D-mannose [endoplasmic reticulum] + KLMA 60037 misfolding [cytoplasm]

11866. KLMA 60037 GPI G6 M8 GNG G4 mature transportFromGolgiToOthercompartment (KLMA_60037_transportFromGolgiToOthercompartment)
   KLMA 60037 GPI G6 M8 GNG G4 mature[Golgi] [Golgi] → KLMA 60037 folding [cytoplasm]

11867. KLMA_60040 Signal peptidase (KLMA_60040_co_translation_TC_sec_SPC_complex)
   H2O [cytoplasm] + KLMA 60040 translocate 3 [cytoplasm] → KLMA_60040 [endoplasmic reticulum] + KLMA_60040_sp [endoplasmic reticulum]

11868. KLMA_60040_ERNG_NG_OSTC_complex ER N-glycosylation (KLMA_60040_ERNG_NG_sec_OSTC_complex)
   Glucose(3)Mannose(9)GlucoseNAc(2)-PP-dolichol [endoplasmic reticulum] + KLMA_60040 [endoplasmic reticulum] → dolichyl phosphate[endoplasmic reticulum] + KLMA_60040_G3M9 [endoplasmic reticulum]

11869. KLMA_60040_export sp to cytosol (KLMA_60040_export_sp_to_c)
   KLMA_60040_sp [endoplasmic reticulum] → KLMA 60040 sp [cytoplasm]

11870. KLMA_60040_M9_Survaliancecplx formation of misfoled protein_Yos9p_Hrd1p_Hrd3p (KLMA_60040_ERADL_sec_Sbh1p_Sss1p_Ssh1p_Cdc48p_Ubx2p_Ufd1p_Npl4p_complex)
   8 Ubiquitin for Transfer [cytoplasm] + KLMA_60040_M9_misf_G5 [endoplasmic reticulum] → 8 Ubiquitin [cytoplasm] + KLMA 60040 M9 misf G6 [cytoplasm]

11871. KLMA 60040 M9 ERAD sec Dsk2p Rad23p Png1p Uba1p complex (KLMA_60040_ERAD7A_sec_Dsk2p_Rad23p_Png1p_Uba1p_complex)
   KLMA 60040 M9 misf G6 [cytoplasm] → 2 N-acetyl-alpha-D-glucosamine 1-phosphate [cytoplasm] + 7 D-mannose [endoplasmic reticulum] + KLMA 60040 misfolding [cytoplasm]

11872. KLMA 60040 M8 GNG G4 mature LDSV Arf1p Sec3p Sec5p Sec6p Sec8p Sec10p Sec15p Exo70p Exo84p Sec4p Chc1p Clc1p (KLMA_60040_LDSV_sec_Arf1p_Sec3p_Sec5p_Sec6p_Sec8p_Sec10p_Sec15p_Exo70p_Exo84p_Sec4p_Chc1p_Clc1p_complex)
   H2O [cytoplasm] + GTP [cytoplasm] + KLMA 60040 M8 GNG G4 mature[Golgi] [Golgi] → H+ [cytoplasm] + phosphate [cytoplasm] + GDP [cytoplasm] + KLMA_60040_folding [cell envelope]

11873. r_1510_2_fwd_complex_formation
   KLMA_60040_folding [cell envelope] → r 1510 2 fwd complex [cytoplasm]

11874. r_1510_2_rvs_complex_formation
   KLMA_60040_folding [cell envelope] → r 1510 2 rvs complex [cytoplasm]

11875. r_1511_2_fwd_complex_formation
   KLMA_60040_folding [cell envelope] → r 1511 2 fwd complex [cytoplasm]

11876. r_1511_2_rvs_complex_formation
   KLMA_60040_folding [cell envelope] → r 1511 2 rvs complex [cytoplasm]

11877. r_1512_2_fwd_complex_formation
   KLMA_60040_folding [cell envelope] → r 1512 2 fwd complex [cytoplasm]

11878. r_1512_2_rvs_complex_formation
   KLMA_60040_folding [cell envelope] → r 1512 2 rvs complex [cytoplasm]

11879. r_1515_fwd_complex_formation
   KLMA_60040_folding [cell envelope] → r 1515 fwd complex [cytoplasm]

11880. r_1515_rvs_complex_formation
   KLMA_60040_folding [cell envelope] → r 1515 rvs complex [cytoplasm]

11881. r_1517_2_fwd_complex_formation
   KLMA_60040_folding [cell envelope] → r 1517 2 fwd complex [cytoplasm]

11882. r_1517_2_rvs_complex_formation
   KLMA_60040_folding [cell envelope] → r 1517 2 rvs complex [cytoplasm]

11883. r_1518_2_fwd_complex_formation
   KLMA_60040_folding [cell envelope] → r 1518 2 fwd complex [cytoplasm]

11884. r_1518_2_rvs_complex_formation
   KLMA_60040_folding [cell envelope] → r 1518 2 rvs complex [cytoplasm]

11885. r_1519_2_fwd_complex_formation
   KLMA_60040_folding [cell envelope] → r 1519 2 fwd complex [cytoplasm]

11886. r_1519_2_rvs_complex_formation
   KLMA_60040_folding [cell envelope] → r 1519 2 rvs complex [cytoplasm]

11887. r_1522_fwd_complex_formation
   KLMA_60040_folding [cell envelope] → r 1522 fwd complex [cytoplasm]

11888. r_1522_rvs_complex_formation
   KLMA_60040_folding [cell envelope] → r 1522 rvs complex [cytoplasm]

11889. r_1524_fwd_complex_formation
   KLMA_60040_folding [cell envelope] → r 1524 fwd complex [cytoplasm]

11890. r_1524_rvs_complex_formation
   KLMA_60040_folding [cell envelope] → r 1524 rvs complex [cytoplasm]

11891. r_1527_fwd_complex_formation
   KLMA_60040_folding [cell envelope] → r 1527 fwd complex [cytoplasm]

11892. r_1527_rvs_complex_formation
   KLMA_60040_folding [cell envelope] → r 1527 rvs complex [cytoplasm]

11893. r_1528_2_fwd_complex_formation
   KLMA_60040_folding [cell envelope] → r 1528 2 fwd complex [cytoplasm]

11894. r_1528_2_rvs_complex_formation
   KLMA_60040_folding [cell envelope] → r 1528 2 rvs complex [cytoplasm]

11895. r_1536_fwd_complex_formation
   KLMA_60040_folding [cell envelope] → r 1536 fwd complex [cytoplasm]

11896. r_1536_rvs_complex_formation
   KLMA_60040_folding [cell envelope] → r 1536 rvs complex [cytoplasm]

11897. r_1538_fwd_complex_formation
   KLMA_60040_folding [cell envelope] → r 1538 fwd complex [cytoplasm]

11898. r_1538_rvs_complex_formation
   KLMA_60040_folding [cell envelope] → r 1538 rvs complex [cytoplasm]

11899. r_1542_fwd_complex_formation
   KLMA_60040_folding [cell envelope] → r 1542 fwd complex [cytoplasm]

11900. r_1542_rvs_complex_formation
   KLMA_60040_folding [cell envelope] → r 1542 rvs complex [cytoplasm]

11901. r_1544_2_fwd_complex_formation
   KLMA_60040_folding [cell envelope] → r 1544 2 fwd complex [cytoplasm]

11902. r_1544_2_rvs_complex_formation
   KLMA_60040_folding [cell envelope] → r 1544 2 rvs complex [cytoplasm]

11903. r_1545_fwd_complex_formation
   KLMA_60040_folding [cell envelope] → r 1545 fwd complex [cytoplasm]

11904. r_1545_rvs_complex_formation
   KLMA_60040_folding [cell envelope] → r 1545 rvs complex [cytoplasm]

11905. r_1553_fwd_complex_formation
   KLMA_60040_folding [cell envelope] → r 1553 fwd complex [cytoplasm]

11906. r_1553_rvs_complex_formation
   KLMA_60040_folding [cell envelope] → r 1553 rvs complex [cytoplasm]

11907. r_1554_7_fwd_complex_formation
   KLMA_60040_folding [cell envelope] → r 1554 7 fwd complex [cytoplasm]

11908. r_1554_7_rvs_complex_formation
   KLMA_60040_folding [cell envelope] → r 1554 7 rvs complex [cytoplasm]

11909. r_1565_2_fwd_complex_formation
   KLMA_60040_folding [cell envelope] → r 1565 2 fwd complex [cytoplasm]

11910. r_1565_2_rvs_complex_formation
   KLMA_60040_folding [cell envelope] → r 1565 2 rvs complex [cytoplasm]

11911. r_1566_3_fwd_complex_formation
   KLMA_60040_folding [cell envelope] → r 1566 3 fwd complex [cytoplasm]

11912. r_1566_3_rvs_complex_formation
   KLMA_60040_folding [cell envelope] → r 1566 3 rvs complex [cytoplasm]

11913. r_1570_2_fwd_complex_formation
   KLMA_60040_folding [cell envelope] → r 1570 2 fwd complex [cytoplasm]

11914. r_1570_2_rvs_complex_formation
   KLMA_60040_folding [cell envelope] → r 1570 2 rvs complex [cytoplasm]

11915. r_1571_2_fwd_complex_formation
   KLMA_60040_folding [cell envelope] → r 1571 2 fwd complex [cytoplasm]

11916. r_1571_2_rvs_complex_formation
   KLMA_60040_folding [cell envelope] → r 1571 2 rvs complex [cytoplasm]

11917. r_1578_fwd_complex_formation
   KLMA_60040_folding [cell envelope] → r 1578 fwd complex [cytoplasm]

11918. r_1578_rvs_complex_formation
   KLMA_60040_folding [cell envelope] → r 1578 rvs complex [cytoplasm]

11919. r_1580_2_fwd_complex_formation
   KLMA_60040_folding [cell envelope] → r 1580 2 fwd complex [cytoplasm]

11920. r_1580_2_rvs_complex_formation
   KLMA_60040_folding [cell envelope] → r 1580 2 rvs complex [cytoplasm]

11921. r_1582_fwd_complex_formation
   KLMA_60040_folding [cell envelope] → r 1582 fwd complex [cytoplasm]

11922. r_1582_rvs_complex_formation
   KLMA_60040_folding [cell envelope] → r 1582 rvs complex [cytoplasm]

11923. KLMA_60041 Signal peptidase (KLMA_60041_co_translation_TC_sec_SPC_complex)
   H2O [cytoplasm] + KLMA 60041 translocate 3 [cytoplasm] → KLMA_60041 [endoplasmic reticulum] + KLMA_60041_sp [endoplasmic reticulum]

11924. KLMA_60041_ERNG_NG_OSTC_complex ER N-glycosylation (KLMA_60041_ERNG_NG_sec_OSTC_complex)
   Glucose(3)Mannose(9)GlucoseNAc(2)-PP-dolichol [endoplasmic reticulum] + KLMA_60041 [endoplasmic reticulum] → dolichyl phosphate[endoplasmic reticulum] + KLMA_60041_G3M9 [endoplasmic reticulum]

11925. KLMA_60041_export sp to cytosol (KLMA_60041_export_sp_to_c)
   KLMA_60041_sp [endoplasmic reticulum] → KLMA 60041 sp [cytoplasm]

11926. KLMA_60041_M9_Survaliancecplx formation of misfoled protein_Yos9p_Hrd1p_Hrd3p (KLMA_60041_ERADL_sec_Sbh1p_Sss1p_Ssh1p_Cdc48p_Ubx2p_Ufd1p_Npl4p_complex)
   8 Ubiquitin for Transfer [cytoplasm] + KLMA_60041_M9_misf_G5 [endoplasmic reticulum] → 8 Ubiquitin [cytoplasm] + KLMA 60041 M9 misf G6 [cytoplasm]

11927. KLMA 60041 M9 ERAD sec Dsk2p Rad23p Png1p Uba1p complex (KLMA_60041_ERAD7A_sec_Dsk2p_Rad23p_Png1p_Uba1p_complex)
   KLMA 60041 M9 misf G6 [cytoplasm] → 2 N-acetyl-alpha-D-glucosamine 1-phosphate [cytoplasm] + 7 D-mannose [endoplasmic reticulum] + KLMA 60041 misfolding [cytoplasm]

11928. KLMA 60041 M8 GNG G4 mature LDSV Arf1p Sec3p Sec5p Sec6p Sec8p Sec10p Sec15p Exo70p Exo84p Sec4p Chc1p Clc1p (KLMA_60041_LDSV_sec_Arf1p_Sec3p_Sec5p_Sec6p_Sec8p_Sec10p_Sec15p_Exo70p_Exo84p_Sec4p_Chc1p_Clc1p_complex)
   H2O [cytoplasm] + GTP [cytoplasm] + KLMA 60041 M8 GNG G4 mature[Golgi] [Golgi] → H+ [cytoplasm] + phosphate [cytoplasm] + GDP [cytoplasm] + KLMA_60041_folding [cell envelope]

11929. r_1405_4_fwd_complex_formation
   KLMA_60041_folding [cell envelope] → r 1405 4 fwd complex [cytoplasm]

11930. r_1405_4_rvs_complex_formation
   KLMA_60041_folding [cell envelope] → r 1405 4 rvs complex [cytoplasm]

11931. r_1407_4_fwd_complex_formation
   KLMA_60041_folding [cell envelope] → r 1407 4 fwd complex [cytoplasm]

11932. r_1407_4_rvs_complex_formation
   KLMA_60041_folding [cell envelope] → r 1407 4 rvs complex [cytoplasm]

11933. r_1408_3_fwd_complex_formation
   KLMA_60041_folding [cell envelope] → r 1408 3 fwd complex [cytoplasm]

11934. r_1408_3_rvs_complex_formation
   KLMA_60041_folding [cell envelope] → r 1408 3 rvs complex [cytoplasm]

11935. r_1409_4_fwd_complex_formation
   KLMA_60041_folding [cell envelope] → r 1409 4 fwd complex [cytoplasm]

11936. r_1409_4_rvs_complex_formation
   KLMA_60041_folding [cell envelope] → r 1409 4 rvs complex [cytoplasm]

11937. r_1412_3_fwd_complex_formation
   KLMA_60041_folding [cell envelope] → r 1412 3 fwd complex [cytoplasm]

11938. r_1412_3_rvs_complex_formation
   KLMA_60041_folding [cell envelope] → r 1412 3 rvs complex [cytoplasm]

11939. r_1413_3_fwd_complex_formation
   KLMA_60041_folding [cell envelope] → r 1413 3 fwd complex [cytoplasm]

11940. r_1413_3_rvs_complex_formation
   KLMA_60041_folding [cell envelope] → r 1413 3 rvs complex [cytoplasm]

11941. r_1418_6_fwd_complex_formation
   KLMA_60041_folding [cell envelope] → r 1418 6 fwd complex [cytoplasm]

11942. r_1418_6_rvs_complex_formation
   KLMA_60041_folding [cell envelope] → r 1418 6 rvs complex [cytoplasm]

11943. r_1419_4_fwd_complex_formation
   KLMA_60041_folding [cell envelope] → r 1419 4 fwd complex [cytoplasm]

11944. r_1419_4_rvs_complex_formation
   KLMA_60041_folding [cell envelope] → r 1419 4 rvs complex [cytoplasm]

11945. r_1423_5_fwd_complex_formation
   KLMA_60041_folding [cell envelope] → r 1423 5 fwd complex [cytoplasm]

11946. r_1423_5_rvs_complex_formation
   KLMA_60041_folding [cell envelope] → r 1423 5 rvs complex [cytoplasm]

11947. r_1424_6_fwd_complex_formation
   KLMA_60041_folding [cell envelope] → r 1424 6 fwd complex [cytoplasm]

11948. r_1424_6_rvs_complex_formation
   KLMA_60041_folding [cell envelope] → r 1424 6 rvs complex [cytoplasm]

11949. r_1425_12_fwd_complex_formation
   KLMA_60041_folding [cell envelope] → r 1425 12 fwd complex [cytoplasm]

11950. r_1425_12_rvs_complex_formation
   KLMA_60041_folding [cell envelope] → r 1425 12 rvs complex [cytoplasm]

11951. r_1429_3_fwd_complex_formation
   KLMA_60041_folding [cell envelope] → r 1429 3 fwd complex [cytoplasm]

11952. r_1429_3_rvs_complex_formation
   KLMA_60041_folding [cell envelope] → r 1429 3 rvs complex [cytoplasm]

11953. r_1430_4_fwd_complex_formation
   KLMA_60041_folding [cell envelope] → r 1430 4 fwd complex [cytoplasm]

11954. r_1430_4_rvs_complex_formation
   KLMA_60041_folding [cell envelope] → r 1430 4 rvs complex [cytoplasm]

11955. r_1431_4_fwd_complex_formation
   KLMA_60041_folding [cell envelope] → r 1431 4 fwd complex [cytoplasm]

11956. r_1431_4_rvs_complex_formation
   KLMA_60041_folding [cell envelope] → r 1431 4 rvs complex [cytoplasm]

11957. r_1432_4_fwd_complex_formation
   KLMA_60041_folding [cell envelope] → r 1432 4 fwd complex [cytoplasm]

11958. r_1432_4_rvs_complex_formation
   KLMA_60041_folding [cell envelope] → r 1432 4 rvs complex [cytoplasm]

11959. r_1433_3_fwd_complex_formation
   KLMA_60041_folding [cell envelope] → r 1433 3 fwd complex [cytoplasm]

11960. r_1433_3_rvs_complex_formation
   KLMA_60041_folding [cell envelope] → r 1433 3 rvs complex [cytoplasm]

11961. r_1437_3_fwd_complex_formation
   KLMA_60041_folding [cell envelope] → r 1437 3 fwd complex [cytoplasm]

11962. r_1437_3_rvs_complex_formation
   KLMA_60041_folding [cell envelope] → r 1437 3 rvs complex [cytoplasm]

11963. r_1442_4_fwd_complex_formation
   KLMA_60041_folding [cell envelope] → r 1442 4 fwd complex [cytoplasm]

11964. r_1442_4_rvs_complex_formation
   KLMA_60041_folding [cell envelope] → r 1442 4 rvs complex [cytoplasm]

11965. r_1444_3_fwd_complex_formation
   KLMA_60041_folding [cell envelope] → r 1444 3 fwd complex [cytoplasm]

11966. r_1444_3_rvs_complex_formation
   KLMA_60041_folding [cell envelope] → r 1444 3 rvs complex [cytoplasm]

11967. r_1445_3_fwd_complex_formation
   KLMA_60041_folding [cell envelope] → r 1445 3 fwd complex [cytoplasm]

11968. r_1445_3_rvs_complex_formation
   KLMA_60041_folding [cell envelope] → r 1445 3 rvs complex [cytoplasm]

11969. r_1448_3_fwd_complex_formation
   KLMA_60041_folding [cell envelope] → r 1448 3 fwd complex [cytoplasm]

11970. r_1448_3_rvs_complex_formation
   KLMA_60041_folding [cell envelope] → r 1448 3 rvs complex [cytoplasm]

11971. r_1449_4_fwd_complex_formation
   KLMA_60041_folding [cell envelope] → r 1449 4 fwd complex [cytoplasm]

11972. r_1449_4_rvs_complex_formation
   KLMA_60041_folding [cell envelope] → r 1449 4 rvs complex [cytoplasm]

11973. r_1452_11_fwd_complex_formation
   KLMA_60041_folding [cell envelope] → r 1452 11 fwd complex [cytoplasm]

11974. r_1452_11_rvs_complex_formation
   KLMA_60041_folding [cell envelope] → r 1452 11 rvs complex [cytoplasm]

11975. r_1455_10_fwd_complex_formation
   KLMA_60041_folding [cell envelope] → r 1455 10 fwd complex [cytoplasm]

11976. r_1455_10_rvs_complex_formation
   KLMA_60041_folding [cell envelope] → r 1455 10 rvs complex [cytoplasm]

11977. r_1460_15_fwd_complex_formation
   KLMA_60041_folding [cell envelope] → r 1460 15 fwd complex [cytoplasm]

11978. r_1460_15_rvs_complex_formation
   KLMA_60041_folding [cell envelope] → r 1460 15 rvs complex [cytoplasm]

11979. KLMA_60055 Signal peptidase (KLMA_60055_co_translation_TC_sec_SPC_complex)
   H2O [cytoplasm] + KLMA 60055 translocate 3 [cytoplasm] → KLMA_60055 [endoplasmic reticulum] + KLMA_60055_sp [endoplasmic reticulum]

11980. KLMA_60055_ERNG_NG_OSTC_complex ER N-glycosylation (KLMA_60055_ERNG_NG_sec_OSTC_complex)
   Glucose(3)Mannose(9)GlucoseNAc(2)-PP-dolichol [endoplasmic reticulum] + KLMA_60055 [endoplasmic reticulum] → dolichyl phosphate[endoplasmic reticulum] + KLMA_60055_G3M9 [endoplasmic reticulum]

11981. KLMA_60055_export sp to cytosol (KLMA_60055_export_sp_to_c)
   KLMA_60055_sp [endoplasmic reticulum] → KLMA 60055 sp [cytoplasm]

11982. KLMA 60055 M9 ERADM sec Sbh1p Sss1p Ssh1p Cdc48p Ubx2p Ufd1p Npl4p complex (KLMA_60055_ERADM_sec_Sbh1p_Sss1p_Ssh1p_Cdc48p_Ubx2p_Ufd1p_Npl4p_complex)
   8 Ubiquitin for Transfer [cytoplasm] + KLMA_60055_M9_misf_G5 [endoplasmic reticulum] → 8 Ubiquitin [cytoplasm] + KLMA 60055 M9 misf G6 [cytoplasm]

11983. KLMA 60055 M9 ERAD sec Dsk2p Rad23p Png1p Uba1p complex (KLMA_60055_ERAD7A_sec_Dsk2p_Rad23p_Png1p_Uba1p_complex)
   KLMA 60055 M9 misf G6 [cytoplasm] → 2 N-acetyl-alpha-D-glucosamine 1-phosphate [cytoplasm] + 7 D-mannose [endoplasmic reticulum] + KLMA 60055 misfolding [cytoplasm]

11984. KLMA 60055 M8 GNG G4 mature GLER COPI formation Arf1p Gea1p Gea2p Rer1p Erd2p Cop1p Sec26p Sec27p Sec21p Ret2p Sec28p Ret3p (KLMA_60055_GLER_COPI_formation_sec_Arf1p_Gea1p_Gea2p_Rer1p_Erd2p_Cop1p_Sec26p_Sec27p_Sec21p_Ret2p_Sec28p_Ret3p_complex)
   2 H2O [cytoplasm] + 2 GTP [cytoplasm] + KLMA 60055 M8 GNG G4 mature[Golgi] [Golgi] → 2 H+ [cytoplasm] + 2 phosphate [cytoplasm] + 2 GDP [cytoplasm] + KLMA 60055 M8 GNG G4 mature COPI G1 [cytoplasm]

11985. KLMA 60055 M8 GNG G4 mature GLER COPI uncoating and fission Rer1p Ret2p Cop1p Sec27p Sec21p Bet1p (KLMA_60055_GLER_COPI_uncoating_and_fission_sec_Rer1p_Ret2p_Cop1p_Sec27p_Sec21p_Bet1p_complex)
   KLMA 60055 M8 GNG G4 mature COPI G1 [cytoplasm] → KLMA_60055_mature [endoplasmic reticulum]

11986. KLMA_60055_M8_GNG_G4_mature_GLER3_final demand (KLMA_60055_GLER3_Final_demand)
   KLMA_60055_mature [endoplasmic reticulum] → KLMA_60055_folding [endoplasmic reticulum membrane]

11987. r_0896_fwd_complex_formation
   KLMA_60055_folding [endoplasmic reticulum membrane] → r 0896 fwd complex [cytoplasm]

11988. r_0896_rvs_complex_formation
   KLMA_60055_folding [endoplasmic reticulum membrane] → r 0896 rvs complex [cytoplasm]

11989. r_0897_fwd_complex_formation
   KLMA_60055_folding [endoplasmic reticulum membrane] → r 0897 fwd complex [cytoplasm]

11990. r_0897_rvs_complex_formation
   KLMA_60055_folding [endoplasmic reticulum membrane] → r 0897 rvs complex [cytoplasm]

11991. r_1382_1_fwd_complex_formation
   KLMA_60055_folding [endoplasmic reticulum membrane] → r 1382 1 fwd complex [cytoplasm]

11992. r_1382_1_rvs_complex_formation
   KLMA_60055_folding [endoplasmic reticulum membrane] → r 1382 1 rvs complex [cytoplasm]

11993. KLMA_60067_Post_translation_PSTA_sec_BIP_NEFS_complex
   15 ATP [cytoplasm] + 15 H2O [cytoplasm] + KLMA 60067 translocate 3 [cytoplasm] → 15 H+ [cytoplasm] + 15 ADP [cytoplasm] + 15 phosphate [cytoplasm] + KLMA_60067 [endoplasmic reticulum]

11994. KLMA_60067_ERADM_sec_Sbh1p_Sss1p_Ssh1p_Cdc48p_Ubx2p_Ufd1p_Npl4p_complex
   8 Ubiquitin for Transfer [cytoplasm] + KLMA_60067_misf_G5 [endoplasmic reticulum] → 8 Ubiquitin [cytoplasm] + KLMA 60067 misf G6 [cytoplasm]

11995. KLMA 60067 mature GLER COPI formation Arf1p Gea1p Gea2p Rer1p Erd2p Cop1p Sec26p Sec27p Sec21p Ret2p Sec28p Ret3p (KLMA_60067_GLER_COPI_formation_sec_Arf1p_Gea1p_Gea2p_Rer1p_Erd2p_Cop1p_Sec26p_Sec27p_Sec21p_Ret2p_Sec28p_Ret3p_complex)
   2 H2O [cytoplasm] + 2 GTP [cytoplasm] + KLMA 60067 mature[Golgi] [Golgi] → 2 H+ [cytoplasm] + 2 phosphate [cytoplasm] + 2 GDP [cytoplasm] + KLMA 60067 mature COPI G1 [cytoplasm]

11996. KLMA 60067 mature GLER COPI uncoating and fission Rer1p Ret2p Cop1p Sec27p Sec21p Bet1p (KLMA_60067_GLER_COPI_uncoating_and_fission_sec_Rer1p_Ret2p_Cop1p_Sec27p_Sec21p_Bet1p_complex)
   KLMA 60067 mature COPI G1 [cytoplasm] → KLMA_60067_mature [endoplasmic reticulum]

11997. KLMA_60070 Signal peptidase (KLMA_60070_co_translation_TC_sec_SPC_complex)
   H2O [cytoplasm] + KLMA 60070 translocate 3 [cytoplasm] → KLMA_60070 [endoplasmic reticulum] + KLMA_60070_sp [endoplasmic reticulum]

11998. KLMA_60070_OG_EROG_Pmt2p_Pmt5p_Pmt1p_Pmt6p_Pmt4p_Pmt3p_complex ER O-glycosylation (KLMA_60070_OG_EROG_sec_Pmt2p_Pmt5p_Pmt1p_Pmt6p_Pmt4p_Pmt3p_complex)
   dolichyl D-mannosyl phosphate [endoplasmic reticulum] + KLMA_60070 [endoplasmic reticulum] → dolichyl phosphate[endoplasmic reticulum] + KLMA_60070_OG_M1 [endoplasmic reticulum]

11999. KLMA_60070_OG_M1_ERNG_NG_OSTC_complex ER N-glycosylation (KLMA_60070_ERNG_NG_sec_OSTC_complex)
   4 Glucose(3)Mannose(9)GlucoseNAc(2)-PP-dolichol [endoplasmic reticulum] + KLMA_60070_OG_M1 [endoplasmic reticulum] → 4 dolichyl phosphate[endoplasmic reticulum] + KLMA_60070_OG_M1_G3M9 [endoplasmic reticulum]

12000. KLMA_60070_export sp to cytosol (KLMA_60070_export_sp_to_c)
   KLMA_60070_sp [endoplasmic reticulum] → KLMA 60070 sp [cytoplasm]

12001. KLMA_60070_OG_M1_M9_Survaliancecplx formation of misfoled protein_Yos9p_Hrd1p_Hrd3p (KLMA_60070_ERADL_sec_Sbh1p_Sss1p_Ssh1p_Cdc48p_Ubx2p_Ufd1p_Npl4p_complex)
   8 Ubiquitin for Transfer [cytoplasm] + KLMA_60070_OG_M1_M9_misf_G5 [endoplasmic reticulum] → 8 Ubiquitin [cytoplasm] + KLMA 60070 OG M1 M9 misf G6 [cytoplasm]

12002. KLMA 60070 OG M1 M9 ERAD sec Dsk2p Rad23p Png1p Uba1p complex (KLMA_60070_ERAD7A_sec_Dsk2p_Rad23p_Png1p_Uba1p_complex)
   KLMA 60070 OG M1 M9 misf G6 [cytoplasm] → 8 N-acetyl-alpha-D-glucosamine 1-phosphate [cytoplasm] + 29 D-mannose [endoplasmic reticulum] + KLMA 60070 misfolding [cytoplasm]

12003. KLMA 60070 OG M1 M8 GNG G4 GOG G2 mature LDSV Arf1p Sec3p Sec5p Sec6p Sec8p Sec10p Sec15p Exo70p Exo84p Sec4p Chc1p Clc1p (KLMA_60070_LDSV_sec_Arf1p_Sec3p_Sec5p_Sec6p_Sec8p_Sec10p_Sec15p_Exo70p_Exo84p_Sec4p_Chc1p_Clc1p_complex)
   H2O [cytoplasm] + GTP [cytoplasm] + KLMA 60070 OG M1 M8 GNG G4 GOG G2 mature[Golgi] [Golgi] → H+ [cytoplasm] + phosphate [cytoplasm] + GDP [cytoplasm] + KLMA_60070_folding [cell envelope]

12004. r_1176_6_fwd_complex_formation
   KLMA_60070_folding [cell envelope] → r 1176 6 fwd complex [cytoplasm]

12005. r_1176_6_rvs_complex_formation
   KLMA_60070_folding [cell envelope] → r 1176 6 rvs complex [cytoplasm]

12006. Importing KLMA_60073 into v (KLMA_60073_importing_v)
   KLMA 60073 peptide [cytoplasm] → KLMA 60073 peptide [vacuole]

12007. export KLMA_60073 subunit from v (KLMA_60073_subunit_export_v)
   KLMA 60073 subunit [vacuole] → KLMA 60073 subunit [cytoplasm]

12008. KLMA_60074_Post_translation_PSTA_sec_BIP_NEFS_complex
   15 ATP [cytoplasm] + 15 H2O [cytoplasm] + KLMA 60074 translocate 3 [cytoplasm] → 15 H+ [cytoplasm] + 15 ADP [cytoplasm] + 15 phosphate [cytoplasm] + KLMA_60074 [endoplasmic reticulum]

12009. KLMA_60074_Survaliancecplx formation of misfoled protein_Yos9p_Hrd1p_Hrd3p (KLMA_60074_ERADL_sec_Sbh1p_Sss1p_Ssh1p_Cdc48p_Ubx2p_Ufd1p_Npl4p_complex)
   8 Ubiquitin for Transfer [cytoplasm] + KLMA_60074_misf_G5 [endoplasmic reticulum] → 8 Ubiquitin [cytoplasm] + KLMA 60074 misf G6 [cytoplasm]

12010. KLMA 60074 mature LDSV Arf1p Sec3p Sec5p Sec6p Sec8p Sec10p Sec15p Exo70p Exo84p Sec4p Chc1p Clc1p (KLMA_60074_LDSV_sec_Arf1p_Sec3p_Sec5p_Sec6p_Sec8p_Sec10p_Sec15p_Exo70p_Exo84p_Sec4p_Chc1p_Clc1p_complex)
   H2O [cytoplasm] + GTP [cytoplasm] + KLMA 60074 mature[Golgi] [Golgi] → H+ [cytoplasm] + phosphate [cytoplasm] + GDP [cytoplasm] + KLMA_60074_folding [cell envelope]

12011. r_1318_13_complex_formation
   KLMA_60074_folding [cell envelope] → r 1318 13 complex [cytoplasm]